Cardiolipin Biosynthesis CL(a-13:0/i-14:0/a-25:0/i-14:0)[rac] (PW398113)

Organism: Homo sapiens
Category: Metabolic

Description:
Cardiolipin (CL) is an important component of the inner mitochondrial membrane where it constitutes about 20% of the total lipid composition. It is essential for the optimal function of numerous enzymes that are involved in mitochondrial energy metabolism (Wikipedia). Cardiolipin biosynthesis occurs mainly in the mitochondria, but there also exists an alternative synthesis route for CDP-diacylglycerol that takes place in the endoplasmic reticulum. This second route may supplement this pathway. All membrane-localized enzymes are coloured dark green in the image. First, dihydroxyacetone phosphate (or glycerone phosphate) from glycolysis is used by the cytosolic enzyme glycerol-3-phosphate dehydrogenase [NAD(+)] to synthesize sn-glycerol 3-phosphate. Second, the mitochondrial outer membrane enzyme glycerol-3-phosphate acyltransferase esterifies an acyl-group to the sn-1 position of sn-glycerol 3-phosphate to form 1-acyl-sn-glycerol 3-phosphate (lysophosphatidic acid or LPA). Third, the enzyme 1-acyl-sn-glycerol-3-phosphate acyltransferase converts LPA into phosphatidic acid (PA or 1,2-diacyl-sn-glycerol 3-phosphate) by esterifying an acyl-group to the sn-2 position of the glycerol backbone. PA is then transferred to the inner mitochondrial membrane to continue cardiolipin synthesis. Fourth, magnesium-dependent phosphatidate cytidylyltransferase catalyzes the conversion of PA into CDP-diacylglycerol. Fifth, CDP-diacylglycerol--glycerol-3-phosphate 3-phosphatidyltransferase synthesizes phosphatidylglycerophosphate (PGP). Sixth, phosphatidylglycerophosphatase and protein-tyrosine phosphatase dephosphorylates PGP to form phosphatidylglycerol (PG). Last, cardiolipin synthase catalyzes the synthesis of cardiolipin by transferring a phosphatidyl group from a second CDP-diacylglycerol to PG. It requires a divalent metal cation cofactor.

Proteins:
Glycerol-3-phosphate dehydrogenase [NAD(+)], cytoplasmic (GPD1, P21695); 1-Acyl-sn-glycerol-3-phosphate acyltransferase epsilon (AGPAT5, Q9NUQ2); Phosphatidate cytidylyltransferase 2 (CDS2, O95674); CDP-diacylglycerol--glycerol-3-phosphate 3-phosphatidyltransferase, mitochondrial (PGS1, Q32NB8); Phosphatidylglycerophosphatase and protein-tyrosine phosphatase 1 (PTPMT1, Q8WUK0); Cardiolipin synthase (CRLS1, Q9UJA2); Glycerol-3-phosphate acyltransferase

Genes in the diagram:
GPAM

Metabolites:
Anteisotridecanoyl-CoA; CDP-DG(a-13:0/i-14:0); CDP-DG(a-25:0/i-14:0); Coenzyme A; Cytidine monophosphate; Cytidine triphosphate; Dihydroxyacetone phosphate; Glycerol 3-phosphate; Hydrogen Ion; Isotetradecanoyl-CoA; LysoPA(a-13:0/0:0); NAD; NADH; PA(a-13:0/i-14:0); PG(16:0/16:0); PGP(a-13:0/i-14:0); Phosphate; Pyrophosphate; Water

Reactions among these elements:
1. Dihydroxyacetone phosphate + NADH => Glycerol 3-phosphate + NAD; catalyst: Glycerol-3-phosphate dehydrogenase [NAD(+)], cytoplasmic (GPD1)
2. Anteisotridecanoyl-CoA + Glycerol 3-phosphate => Coenzyme A + LysoPA(a-13:0/0:0); catalyst: Glycerol-3-phosphate acyltransferase (GPAM)
3. LysoPA(a-13:0/0:0) + Isotetradecanoyl-CoA => PA(a-13:0/i-14:0) + Coenzyme A; catalyst: 1-Acyl-sn-glycerol-3-phosphate acyltransferase epsilon (AGPAT5)
4. Cytidine triphosphate + PA(a-13:0/i-14:0) => Pyrophosphate + CDP-DG(a-13:0/i-14:0); catalyst: Phosphatidate cytidylyltransferase 2 (CDS2)
5. CDP-DG(a-13:0/i-14:0) + Glycerol 3-phosphate => PGP(a-13:0/i-14:0) + Cytidine monophosphate; catalyst: CDP-diacylglycerol--glycerol-3-phosphate 3-phosphatidyltransferase, mitochondrial (PGS1)

References:
PMID 16678169, PMID 21173190, PMID 22409430, PMID 18238778